Purine metabolism in Capnocytophaga canimorsus
Subsystem of 28188.26 (emmamglass/PATHGENN), a genome-scale metabolic model of Capnocytophaga canimorsus. It holds 77 reactions and 64 genes.
The model file names no subsystems; reactions are grouped by the subsystem or pathway that their identifiers have in BiGG, VMH, KEGG or MetaCyc, so a group may be only a fragment of its pathway.
Gene identifiers with a prefix, such as ccm:Ccan_20750, appear to be sequence matches in KEGG and can belong to other species.

reaction | equation | compartment | EC | gene rule | PMID
Deoxyguanosine:orthophosphate ribosyltransferase | Guanine + deoxyribose-1-phosphate => Deoxyguanosine + Phosphate | cytosol | 2.4.2.1, 2.4.2.4 | ccm:Ccan_20750 | -
dGTP triphosphohydrolase | H2O + dGTP <=> Triphosphate + Deoxyguanosine + H+ | cytosol | 3.1.5.1 | ccm:Ccan_07220 | -
ATP:deoxyguanosine 5'-phosphotransferase | ATP + Deoxyguanosine <=> ADP + H+ + dGMP | cytosol | 2.7.1.113 | ccm:Ccan_04750 | -
2'-Deoxyguanosine 5'-monophosphate phosphohydrolase | dGMP + H2O => Phosphate + Deoxyguanosine | cytosol | 3.1.3.5 | aio:EXH44_09750 or hpaa:E5Q53_03080 or ccm:Ccan_10790 or pmq:PM3016_5940 or ori:Q785_02475 or ccm:Ccan_11810 | -
Dgmp Phosphotransferase | ATP + H+ + dGMP <=> ADP + dGDP | cytosol | 2.7.4.12, 2.7.4.8 | ccm:Ccan_04360 | -
2'-Deoxyguanosine 5'-diphosphate:oxidized-thioredoxin | GDP + trdrd <=> dGDP + H2O + trdox | cytosol | 1.17.4.1 | ccm:Ccan_11500 or ccm:Ccan_11490 | -
dATP:pyruvate O2-phosphotransferase | Phosphoenolpyruvate + H+ + dGDP <=> dGTP + Pyruvate | cytosol | 2.7.1.40 | ccm:Ccan_02730 | -
GTP:pyruvate 2-O-phosphotransferase | GDP + Phosphoenolpyruvate + H+ <=> Pyruvate + GTP | cytosol | 2.7.1.40 | ccm:Ccan_02730 | -
dATP:pyruvate 2-O-phosphotransferase | Phosphoenolpyruvate + H+ + dADP <=> dATP + Pyruvate | cytosol | 2.7.1.40 | ccm:Ccan_02730 | -
Dadp Phosphotransferase | ATP + dADP <=> ADP + dATP | cytosol | 2.7.4.6 | ccm:Ccan_04170 | -
2'-Deoxyguanosine 5'-triphosphate diphosphohydrolase | H2O + dGTP => PPi + 2 H+ + dGMP | cytosol | 3.6.1.-, 3.6.1.19 | ccm:Ccan_09550 or pbq:C3V37_07720 or ccm:Ccan_12140 | -
Dgdp Phosphotransferase | ATP + dGDP <=> ADP + dGTP | cytosol | 2.7.4.6 | ccm:Ccan_04170 | -
2'-Deoxyadenosine 5'-diphosphate:oxidized-thioredoxin | ADP + trdrd <=> dADP + H2O + trdox | cytosol | 1.17.4.1 | ccm:Ccan_11500 or ccm:Ccan_11490 | -
Atp:Damp Phosphotransferase | ATP + H+ + dAMP <=> ADP + dADP | cytosol | 2.7.4.11, 2.7.4.3 | ccm:Ccan_21790 | -
Adenylate Cyclase, Nucleus | ATP => cAMP + PPi + H+ | cytosol | 4.6.1.1 | ccm:Ccan_23170 or bof:FQV39_14950 or lfs:HFV01_24045 or pser:ABRG53_f005 or puv:PUV_17270 | -
Adenosine 3',5'-Phosphate 5'-Nucleotidohydrolase, Nucleus | H2O + cAMP => AMP + H+ | cytosol | 3.1.4.17, 3.1.4.53 | niw:Nisw_07075 or eio:H9L01_08020 | -
Guanylate Cyclase, Nucleus | GTP => cGMP + PPi + H+ | cytosol | 4.6.1.1, 4.6.1.2 | ccm:Ccan_23170 or bof:FQV39_14950 or lfs:HFV01_24045 or pser:ABRG53_f005 or puv:PUV_17270 | -
P1,P4-Bis(5'-nucleosyl)-tetraphosphate nucleotidohydrolase | XppppX + H2O => XMP + XTP + H+ | cytosol | 3.6.1.17 | nev:NTE_02277 | -
Xanthosine 5'-Phosphate Phosphohydrolase | H2O + XMP => Phosphate + Xanthosine | cytosol | 3.1.3.5 | aio:EXH44_09750 or hpaa:E5Q53_03080 or ccm:Ccan_10790 or pmq:PM3016_5940 or ori:Q785_02475 or ccm:Ccan_11810 | -
IMP dehydrogenase | H2O + NAD + IMP <=> NADH + H+ + XMP | cytosol | 1.1.1.205 | ccm:Ccan_15300 | -
Gmp Synthetase | ATP + NH3 + XMP => PPi + AMP + 3 H+ + GMP | cytosol | 6.3.4.1, 6.3.5.2 | ccm:Ccan_06780 | -
5'-AMP nucleotidase | H2O + GMP <=> Phosphate + Guanosine | cytosol | 3.1.3.5 | aio:EXH44_09750 or hpaa:E5Q53_03080 or ccm:Ccan_10790 or pmq:PM3016_5940 or ori:Q785_02475 or ccm:Ccan_11810 | -
Guanylate Kinase | ATP + H+ + GMP <=> ADP + GDP | cytosol | 2.7.4.8 | ccm:Ccan_04360 | -
GMP synthase | H2O + ATP + L-Glutamine + XMP => PPi + AMP + L-Glutamate + 3 H+ + GMP | cytosol | 6.3.5.2 | ccm:Ccan_06780 | -
XTP pyrophosphohydrolase | XTP + H2O => PPi + 2 H+ + XMP | cytosol | 3.6.1.-, 3.6.1.19, 3.6.1.66 | ccm:Ccan_09550 or pbq:C3V37_07720 or ccm:Ccan_12140 | -
Bis(5'-Nucleosyl)-Tetraphosphatase (Asymmetrical) | GppppG + H2O => GMP + GTP + H+ | cytosol | 3.6.1.17 | nev:NTE_02277 | -
Sulfate Adenylyltransferase | APS + PPi => Sulfate + ATP | cytosol | 2.7.7.4 | brc:BCCGELA001_32535 or ccm:Ccan_07560 or apai:APAC_2597 or gba:J421_6045 or bic:LMTR13_03575 or ccm:Ccan_09130 or fer:FNB15_04195 or gbm:Gbem_1629 or ctyk:CTK_C12920 | -
Adenylylsulfate Kinase | ATP + APS <=> 3-phosphoadenylylsulfate + ADP + H+ | cytosol | 2.7.1.25 | brc:BCCGELA001_32535 or gba:J421_6045 or bic:LMTR13_03575 or fer:FNB15_04195 or ctyk:CTK_C12920 | -
APS:ATP adenylyltransferase | ATP + APS => Sulfate + H+ + AppppA | cytosol | 2.7.7.53 | mdu:MDUV_43190 | -
P1,P4-Bis(5'-Adenosyl)-Tetraphosphate Adenylohydrolase | AppppA + H2O <=> AMP + ATP + H+ | cytosol | 3.6.1.17, 3.6.1.61 | nev:NTE_02277 | -
Bis(5'-Nucleosyl)-Tetraphosphatase (Symmetrical) | H2O + AppppA <=> 2 ADP | cytosol | 3.6.1.41 | orb:IPMB12_08155 or ftl:FTL_1594 | -
ADP:ATP adenylyltransferase | ATP + ADP => Phosphate + H+ + AppppA | cytosol | 2.7.7.53 | mdu:MDUV_43190 | -
Diphosphate 5-Phospho-Alpha-D-Ribosyltransferase | PRPP + Guanine => PPi + H+ + GMP | cytosol | 2.4.2.22, 2.4.2.7, 2.4.2.8 | ccm:Ccan_04180 or syf:Synpcc7942_2454 | -
1-(5'-Phosphoribosyl)-5-Amino-4-Imidazolecarboxamide:Pyrophosphate Phosphoribosyltransferase | 5-Amino-4-imidazolecarboxyamide + PRPP => AICAR + PPi + H+ | cytosol | 2.4.2.7 | ccm:Ccan_04180 or syf:Synpcc7942_2454 | -
10-Formyltetrahydrofolate:5'-phosphoribosyl-5-amino-4- | 10-Formyltetrahydrofolate + AICAR <=> FAICAR + Tetrahydrofolate | cytosol | 2.1.2.3 | ccm:Ccan_21700 | -
Phosphoribosylglycinamide Formyltransferase | 10-Formyltetrahydrofolate + GAR <=> H+ + Tetrahydrofolate + N-Formyl-GAR | cytosol | 2.1.2.2 | ccm:Ccan_00740 | -
Phosphoribosylformylglycinamidine Synthase | N-Formyl-GAR + H2O + ATP + L-Glutamine => ADP + Phosphate + L-Glutamate + H+ + 5'-Phosphoribosylformylglycinamidine | cytosol | 6.3.5.3 | ccm:Ccan_07030 | -
Phosphoribosylformylglycinamidine Cyclo-Ligase | ATP + 5'-Phosphoribosylformylglycinamidine <=> ADP + Phosphate + H+ + AIR | cytosol | 6.3.3.1 | ccm:Ccan_09490 | -
5-Amino-1-(5-Phospho-D-Ribosyl)Imidazole:Carbon-Dioxide Ligase (Adp-Forming) | ATP + H2CO3 + AIR => 5-phosphoribosyl-5-carboxyaminoimidazole + ADP + Phosphate + 2 H+ | cytosol | 6.3.4.18 | ccm:Ccan_23070 | -
IMP 1,2-hydrolase (decyclizing) | FAICAR => IMP + H2O | cytosol | 2.1.2.3, 3.5.4.10 | ccm:Ccan_21700 | -
ADENYLOSUCCINATE-SYNTHASE-RXN | GTP + L-Aspartate + IMP => Adenylosuccinate + Phosphate + GDP + 2 H+ | cytosol | 6.3.4.4 | ccm:Ccan_15870 | -
6-N-(1,2-dicarboxyethyl)AMP AMP-lyase | Adenylosuccinate <=> AMP + Fumarate | cytosol | 4.3.2.2 | ccm:Ccan_11730 | -
6-N-(1,2-Dicarboxyethyl)Amp Amp-Lyase | SAICAR <=> Fumarate + AICAR | cytosol | 4.3.2.2 | ccm:Ccan_11730 | -
5'-AMP nucleotidase | H2O + IMP <=> Phosphate + Inosine | cytosol | 3.1.3.5, 3.1.3.99 | aio:EXH44_09750 or hpaa:E5Q53_03080 or ccm:Ccan_10790 or pmq:PM3016_5940 or ori:Q785_02475 or ccm:Ccan_11810 | -
3.6.4.9-RXN | H2O + ATP => ADP + Phosphate + H+ | cytosol | 3.6.1.15, 3.6.1.3, 3.6.1.5 | ccm:Ccan_20300 or ccm:Ccan_18410 or cbb:CLD_3264 or clb:Clo1100_1836 | -
5'-Nucleotidase | H2O + AMP => Phosphate + Adenosine | cytosol | 3.1.3.5 | aio:EXH44_09750 or hpaa:E5Q53_03080 or ccm:Ccan_10790 or pmq:PM3016_5940 or ori:Q785_02475 or ccm:Ccan_11810 | -
Purine Nucleoside Phosphorylase | Adenosine + Phosphate <=> Adenine + Ribose 1-phosphate | cytosol | 2.4.2.1 | ccm:Ccan_20750 | -
Deoxyadenosine:orthophosphate ribosyltransferase | Adenine + deoxyribose-1-phosphate => Deoxyadenosine + Phosphate | cytosol | 2.4.2.1 | ccm:Ccan_20750 | -
ATP:deoxyadenosine 5'-phosphotransferase | ATP + Deoxyadenosine <=> dAMP + ADP + H+ | cytosol | 2.7.1.76 | ccm:Ccan_15510 | -
2'-Deoxyadenosine 5'-monophosphate phosphohydrolase | H2O + dAMP => Phosphate + Deoxyadenosine | cytosol | 3.1.3.5 | aio:EXH44_09750 or hpaa:E5Q53_03080 or ccm:Ccan_10790 or pmq:PM3016_5940 or ori:Q785_02475 or ccm:Ccan_11810 | -
Adenine aminohydrolase | H2O + H+ + Adenine <=> NH3 + HYXN | cytosol | 3.5.4.2 | acin:CBP34_04590 | -
Inosine:Phosphate Alpha-D-Ribosyltransferase | HYXN + Ribose 1-phosphate => Inosine + Phosphate | cytosol | 2.4.2.1, 2.4.2.15 | ccm:Ccan_20750 | -
Deoxyinosine:orthophosphate ribosyltransferase | HYXN + deoxyribose-1-phosphate => Deoxyinosine + Phosphate | cytosol | 2.4.2.1, 2.4.2.4 | ccm:Ccan_20750 | -
ADENPRIBOSYLTRAN-RXN | PRPP + Adenine => PPi + AMP + H+ | cytosol | 2.4.2.7, 2.4.2.8 | ccm:Ccan_04180 or syf:Synpcc7942_2454 | -
Xanthosine:Orthophosphate Ribosyltransferase | XAN + Ribose 1-phosphate => Xanthosine + Phosphate | cytosol | 2.4.2.-, 2.4.2.1 | ccm:Ccan_20750 | -
Purine Nucleoside Phosphorylase | Guanine + Ribose 1-phosphate => Guanosine + Phosphate | cytosol | 2.4.2.1, 2.4.2.15 | ccm:Ccan_20750 | -
ADENOSINE-KINASE-RXN | ATP + Adenosine => ADP + AMP + H+ | cytosol | 2.7.1.20, 2.7.1.74 | ccm:Ccan_15510 | -
5-carboxyamino-1-(5-phospho-D-ribosyl)imidazole carboxymutase | 5'-Phosphoribosyl-4-carboxy-5-aminoimidazole => 5-phosphoribosyl-5-carboxyaminoimidazole + H+ | cytosol | 5.4.99.18 | ccm:Ccan_17880 | -
GTP diphosphohydrolase (diphosphate-forming) | H2O + GTP => PPi + 2 H+ + GMP | cytosol | 3.6.1.19, 3.6.1.8 | ccm:Ccan_09550 or pbq:C3V37_07720 or ccm:Ccan_12140 | -
Phosphoribosylaminoimidazole-Succinocarboxamide Synthetase | ATP + L-Aspartate + 5'-Phosphoribosyl-4-carboxy-5-aminoimidazole => ADP + Phosphate + 2 H+ + SAICAR | cytosol | 6.3.2.6 | ccm:Ccan_19750 | -
Glutamine Ribosylpyrophosphate 5-Phosphate Amidotransferase | H2O + L-Glutamine + PRPP => PPi + L-Glutamate + H+ + 5-Phosphoribosylamine | cytosol | 2.4.2.14 | ccyn:CGC48_06115 | -
Phosphoribosylglycinamide Synthetase | 5-Phosphoribosylamine + ATP + Glycine => GAR + ADP + Phosphate + H+ | cytosol | 6.3.4.13 | ccm:Ccan_01760 | -
Adenylokinase | ATP + AMP + H+ <=> 2 ADP | cytosol | 2.7.4.3 | ccm:Ccan_21790 | -
ATP:IDP phosphotransferase | ATP + IDP <=> ADP + ITP | cytosol | 2.7.4.6 | ccm:Ccan_04170 | -
Inosine 5'-triphosphate pyrophosphohydrolase | ITP + H2O => PPi + 2 H+ + IMP | cytosol | 3.6.1.-, 3.6.1.19, 3.6.1.8 | ccm:Ccan_09550 or pbq:C3V37_07720 or ccm:Ccan_12140 | -
ATP:ADP phosphatransferase | => | several | - | ccm:Ccan_04170 | - Closed in the default model.
Gdp Phosphotransferase | ATP + GDP <=> ADP + GTP | cytosol | 2.7.4.6 | ccm:Ccan_04170 | -
Atp:Didp Phosphotransferase | dIDP + ATP <=> dITP + ADP | cytosol | 2.7.4.6 | ccm:Ccan_04170 | -
2'-Deoxyinosine-5'-triphosphate pyrophosphohydrolase | dITP + H2O => dIMP + PPi + 2 H+ | cytosol | 3.6.1.-, 3.6.1.19 | ccm:Ccan_09550 or pbq:C3V37_07720 or ccm:Ccan_12140 | -
Allantoinase | (S)-(+)-allantoin + H2O => Allantoate + H+ | cytosol | 3.5.2.5 | pcr:Pcryo_1919 | -
2',3'-Cyclic GMP 3'-nucleotidohydrolase | 2',3'-Cyclic GMP + H2O <=> Gp + H+ | cytosol | 3.1.4.16 | pmq:PM3016_5940 or ova:OBV_40530 | -
3'-nucleotidase (GMP) | H2O + Gp => Phosphate + Guanosine | cytosol | 3.1.3.6 | pmq:PM3016_5940 or ova:OBV_40530 | -
2',3'-Cyclic AMP 3'-nucleotidohydrolase | 2',3'-Cyclic AMP + H2O <=> 3'-AMP + H+ | cytosol | 3.1.4.16 | pmq:PM3016_5940 or ova:OBV_40530 | -
3'-Adenosine monophosphate phosphohydrolase | H2O + 3'-AMP => Phosphate + Adenosine | cytosol | 3.1.3.6 | pmq:PM3016_5940 or ova:OBV_40530 | -
Gtp Diphosphokinase | ATP + GTP <=> AMP + 2 H+ + Guanosine 5'-triphosphate,3'-diphosphate | cytosol | 2.7.6.5 | ccm:Ccan_11800 | -
Guanosine-5'-Triphosphate,3'-Diphosphate Pyrophosphatase | Guanosine 5'-triphosphate,3'-diphosphate + H2O => Guanosine 3',5'-bis(diphosphate) + Phosphate + H+ | cytosol | 3.6.1.11, 3.6.1.40 | top:TOPB45_0837 or ccm:Ccan_05630 | -
Guanosine-3',5'-bis(diphosphate) 3'-pyrophosphohydrolase | H2O + Guanosine 3',5'-bis(diphosphate) => PPi + GDP | cytosol | 3.1.7.2 | ccm:Ccan_11800 | -